KBase model GCF_000941055.1: Lipopolysaccharide biosynthesis
Organism: Siansivirga zeaxanthinifaciens CC-SAMT-1
18 reactions and 13 genes.
The model file names no subsystems; reactions are grouped by the subsystem or pathway that their identifiers have in BiGG, VMH, KEGG or MetaCyc, so a group may be only a fragment of its pathway.

1. phosphoenolpyruvate:D-arabinose-5-phosphate C-(1-carboxyvinyl)transferase (phosphate-hydrolysing, 2-carboxy-2-oxoethyl-forming) (rxn02331_c0), EC 2.5.1.55, 4.1.2.16
   H2O + Phosphoenolpyruvate + D-Arabinose5-phosphate -> Phosphate + 3-Deoxy-D-manno-octulosonate8-phosphate  (cytosol)
   Genes: AW14_RS00805
   KEGG R03254

2. 3-Deoxy-D-manno-octulosonate-8-phosphate 8-phosphohydrolase (rxn02404_c0), EC 3.1.3.45
   H2O + 3-Deoxy-D-manno-octulosonate8-phosphate -> Phosphate + KDO  (cytosol)
   Genes: AW14_RS09745
   KEGG R03350

3. CTP:3-deoxy-D-manno-octulosonate cytidylyltransferase (rxn02405_c0), EC 2.7.7.38
   CTP + KDO -> PPi + H+ + CMP-KDO  (cytosol)
   Genes: AW14_RS10980 and AW14_RS10970
   KEGG R03351

4. CMP-3-deoxy-D-manno-oct-2-ulosonate:(KDO)-lipid IVA 3-deoxy-D-manno-oct-2-ulosonate transferase (rxn03439_c0), EC 2.4.99.13
   CMP-KDO + KDO-lipid IV(A) <-> CMP + H+ + kdo2-lipid iva  (cytosol)
   Genes: AW14_RS05650
   KEGG R06285

5. Endotoxin Synthesis (lauroyl transferase) (rxn06865_c0), EC 2.3.1.-, 2.3.1.241
   kdo2-lipid iva + Dodecanoyl-ACP -> Lauroyl-KDO2-lipid IV(A) + ACP  (cytosol)
   Genes: AW14_RS11975
   KEGG R05146

6. Endotoxin Synthesis (myristoyl transferase) (rxn06848_c0), EC 2.3.1.-
   Lauroyl-KDO2-lipid IV(A) + Myristoyl-ACP -> kdo2-lipid a + ACP  (cytosol)
   KEGG R05075

7. CMP-3-deoxy-D-manno-oct-2-ulosonate:lipid IVA 3-deoxy-D-manno-oct-2-ulosonate transferase (rxn03182_c0), EC 2.4.99.12
   CMP-KDO + Lipid IV(A) <-> CMP + H+ + KDO-lipid IV(A)  (cytosol)
   Genes: AW14_RS05650
   KEGG R04658

8. (R)-3-Hydroxytetradecanoly-[acyl-carrier-protein]:UDP-N-acetyl-glucosamine 3-O-(3-hydroxytetradecanoyl)transferase (rxn06729_c0), EC 2.3.1.129
   UDP-N-acetylglucosamine + H+ + HMA -> UDP-3-O-(beta-hydroxymyristoyl)-N-acetylglucosamine + ACP  (cytosol)
   Genes: AW14_RS11725
   KEGG R04567

9. UDP-3-O-[(3R)-3-hydroxymyristoyl]-N-acetylglucosamine amidohydrolase (rxn03146_c0), EC 3.5.1.108
   H2O + UDP-3-O-(beta-hydroxymyristoyl)-N-acetylglucosamine -> Acetate + UDP-3-O-(beta-hydroxymyristoyl)-D-glucosamine  (cytosol)
   KEGG R04587

10. (3R)-3-hydroxymyristoyl-[acyl-carrier protein]:UDP-3-O-[(3R)-3-hydroxymyristoyl]-alpha-D-glucosamine N-acetyltransferase (rxn06723_c0), EC 2.3.1.191
   UDP-3-O-(beta-hydroxymyristoyl)-D-glucosamine + HMA -> UDP-2,3-bis(3-hydroxytetradecanoyl)glucosamine + ACP  (cytosol)
   Genes: AW14_RS11715 and AW14_RS08985 and AW14_RS11735
   KEGG R04550

11. UDP-2,3-bis(3-hydroxytetradecanoyl)glucosamine:2,3-bis-(3-hydroxytetradecanoyl)-alpha-D-glucosaminyl-1-phosphate 2,3-bis(3-hydroxytetradecanoyl)-glucosaminyltransferase (rxn03159_c0), EC 2.4.1.182
   UDP-2,3-bis(3-hydroxytetradecanoyl)glucosamine + Lipid X <-> UDP + Lipid A disaccharide  (cytosol)
   Genes: AW14_RS00175
   KEGG R04606

12. ATP:2,3,2',3'-tetrakis(3-hydroxytetradecanoyl)-D-glucosaminyl-beta-D-1,6-glucosaminyl-alpha-phosphate 4-O'-phosphotransferase (rxn03181_c0), EC 2.7.1.130
   ATP + Lipid A disaccharide <-> ADP + H+ + Lipid IV(A)  (cytosol)
   Genes: AW14_RS08195
   KEGG R04657

13. UDP-2,3-bis[(3R)-3-hydroxymyristoyl]-alpha-D-glucosamine 2,3-bis[(3R)-3-hydroxymyristoyl]-beta-D-glucosaminyl 1-phosphate phosphohydrolase (rxn03130_c0), EC 3.6.1.54
   H2O + UDP-2,3-bis(3-hydroxytetradecanoyl)glucosamine -> 2 H+ + UMP + Lipid X  (cytosol)
   Genes: AW14_RS04670
   KEGG R04549

14. D-glycero-beta-D-manno-heptose-7-phosphate aldose-ketose-isomerase (rxn03917_c0), EC 5.3.1.28
   Sedoheptulose7-phosphate -> D-Glycero-D-manno-heptose7-phosphate  (cytosol)
   KEGG R09768

15. ATP:D-glycero-beta-D-manno-heptose 7-phosphate 1-phosphotransferase (rxn03918_c0), EC 2.7.1.167
   ATP + D-Glycero-D-manno-heptose7-phosphate -> ADP + H+ + D-Glycero-D-manno-heptose1-7-bisphosphate  (cytosol)
   KEGG R05646

16. D-glycero-beta-D-manno-heptose 1,7-bisphosphate 7-phosphohydrolase (rxn03919_c0), EC 3.1.3.82
   H2O + D-Glycero-D-manno-heptose1-7-bisphosphate -> Phosphate + D-Glycero-D-manno-heptose1-phosphate  (cytosol)
   KEGG R05647

17. ATP:D-glycero-beta-D-manno-heptose 1-phosphate adenylyltransferase (rxn03916_c0), EC 2.7.7.70
   ATP + D-Glycero-D-manno-heptose1-phosphate -> PPi + ADP-D-glycero-D-manno-heptose  (cytosol)
   KEGG R05644

18. ADP-D-glycero-D-manno-heptose 6-epimerase (rxn03511_c0), EC 5.1.3.20
   ADP-D-glycero-D-manno-heptose -> ADP-L-glycero-D-manno-heptose  (cytosol)
   KEGG R05176